Cardiolipin Biosynthesis CL(10:0/16:0/24:0/i-24:0) (SMP0178253, PW179945)

Organism: Homo sapiens
Category: Metabolite Pathway / Metabolic

Description:
Cardiolipin (CL) is an important component of the inner mitochondrial membrane where it constitutes about 20% of the total lipid composition. It is essential for the optimal function of numerous enzymes that are involved in mitochondrial energy metabolism (Wikipedia). Cardiolipin biosynthesis occurs mainly in the mitochondria, but there also exists an alternative synthesis route for CDP-diacylglycerol that takes place in the endoplasmic reticulum. This second route may supplement this pathway. All membrane-localized enzymes are coloured dark green in the image. First, dihydroxyacetone phosphate (or glycerone phosphate) from glycolysis is used by the cytosolic enzyme glycerol-3-phosphate dehydrogenase [NAD(+)] to synthesize sn-glycerol 3-phosphate. Second, the mitochondrial outer membrane enzyme glycerol-3-phosphate acyltransferase esterifies an acyl-group to the sn-1 position of sn-glycerol 3-phosphate to form 1-acyl-sn-glycerol 3-phosphate (lysophosphatidic acid or LPA). Third, the enzyme 1-acyl-sn-glycerol-3-phosphate acyltransferase converts LPA into phosphatidic acid (PA or 1,2-diacyl-sn-glycerol 3-phosphate) by esterifying an acyl-group to the sn-2 position of the glycerol backbone. PA is then transferred to the inner mitochondrial membrane to continue cardiolipin synthesis. Fourth, magnesium-dependent phosphatidate cytidylyltransferase catalyzes the conversion of PA into CDP-diacylglycerol. Fifth, CDP-diacylglycerol--glycerol-3-phosphate 3-phosphatidyltransferase synthesizes phosphatidylglycerophosphate (PGP). Sixth, phosphatidylglycerophosphatase and protein-tyrosine phosphatase dephosphorylates PGP to form phosphatidylglycerol (PG). Last, cardiolipin synthase catalyzes the synthesis of cardiolipin by transferring a phosphatidyl group from a second CDP-diacylglycerol to PG. It requires a divalent metal cation cofactor.

References:
PMID 16678169, PMID 21173190, PMID 22409430, PMID 16460752, PMID 24549054, PMID 7772607, PMID 14702039, PMID 17974005